Pathway: Histidine metabolism - Pseudomonas sp. 31-12
KEGG pathway pssz00340
Organism: Pseudomonas sp. 31-12 (Prokaryotes > Bacteria > other Gammaproteobacteria > Pseudomonas)
Projected from a reference pathway through KEGG orthologs, so not all of it need apply to this organism.
Only part of this genome's gene assignments is listed here.
Class: Metabolism > Amino acid metabolism

## Histidine degradation, histidine => N-formiminoglutamate => glutamate (module M00045, partly present)
1. L-Histidine => Urocanate. L-Histidine <=> Urocanate + Ammonia (R01168, EC 4.3.1.3). Catalysed by histidine ammonia-lyase: hutH (DJ564_02795).
2. Urocanate => 4-Imidazolone-5-propanoate. 4-Imidazolone-5-propanoate <=> Urocanate + H2O (R02914, EC 4.2.1.49). Catalysed by urocanate hydratase: hutU (DJ564_02770).
3. 4-Imidazolone-5-propanoate => N-Formimino-L-glutamate. Reaction R02288.
4. N-Formimino-L-glutamate => N-Formyl-L-glutamate. Reaction R02286.
5. N-Formyl-L-glutamate => L-Glutamate. N-Formyl-L-glutamate + H2O <=> Formate + L-Glutamate (R00525, EC 3.5.1.68). Catalysed by N-formylglutamate deformylase: hutG (DJ564_02810).

## Further reactions
* Phosphoribosyl-AMP => 5-(5-Phospho-D-ribosylaminoformimino)-1-(5-phosphoribosyl)-imidazole-4-carboxamide. Phosphoribosyl-AMP + H2O <=> 5-(5-Phospho-D-ribosylaminoformimino)-1-(5-phosphoribosyl)-imidazole-4-carboxamide (R04037, EC 3.5.4.19). Catalysed by phosphoribosyl-AMP cyclohydrolase: DJ564_02890.
* L-Histidinol => L-Histidinal. L-Histidinol + NAD+ <=> L-Histidinal + NADH + H+ (R03012, EC 1.1.1.23). Catalysed by histidinol dehydrogenase: hisD (DJ564_05530).
* L-Histidinal => L-Histidine. L-Histidinal + H2O + NAD+ <=> L-Histidine + NADH + H+ (R01163, EC 1.1.1.23). Catalysed by histidinol dehydrogenase: hisD.

## Modules complete in this genome
* Histidine biosynthesis, PRPP => histidine (M00026)
